model_merged_ori (HerbertYao/algal-pcFBA): Pantothenate and CoA biosynthesis
Organism: Chlamydomonas reinhardtii
19 reactions and 19 genes.

- 2-Dehydropantoate [cytosol] + 4.2735 enzyme_2DHPFALDL <-> 3-Methyl-2-oxobutanoate [cytosol] + Formaldehyde [cytosol] + 4.2735 enzyme_2DHPFALDL_rev. 2-dehydropantoate formaldehyde-lyase (3-methyl-2-oxobutanoate-forming) (EC 2.1.2.11, 4.1.2.12), encoded by Cre12.g508550.
- Apo-[acyl-carrier-protein] [cytosol] + CoA [cytosol] + 4.2735 enzyme_ACPS1 <-> acyl carrier protein [cytosol] + Adenosine 3',5'-bisphosphate [cytosol] + 4.2735 enzyme_ACPS1_rev. CoA:apo-[acyl-carrier-protein] pantetheinephosphotransferase, cytosol (EC 2.7.8.7), encoded by (Cre01.g018500 or Cre07.g323750) and Cre13.g577100.
- NADP+ [mitochondria] + (R)-Pantoate [mitochondria] + 4.2735 enzyme_PNORm <-> 2-Dehydropantoate [mitochondria] + H+ [mitochondria] + NADPH [mitochondria] + 4.2735 enzyme_PNORm_rev. Pantoate:NADP+ 2-oxidoreductase, mitochondria, encoded by Cre03.g163350.
- NADP+ [nucleus] + (R)-Pantoate [nucleus] + 4.2735 enzyme_PNORn <-> 2-Dehydropantoate [nucleus] + H+ [nucleus] + NADPH [nucleus] + 4.2735 enzyme_PNORn_rev. Pantoate:NADP+ 2-oxidoreductase, nucleus (EC 1.1.1.169), encoded by Cre03.g163350.
- Apo-[acyl-carrier-protein] [mitochondria] + CoA [mitochondria] + 4.2735 enzyme_ACPS1m <-> acyl carrier protein [mitochondria] + Adenosine 3',5'-bisphosphate [mitochondria] + 4.2735 enzyme_ACPS1m_rev. CoA:apo-[acyl-carrier-protein] pantetheinephosphotransferase, mitochondria, encoded by (Cre01.g018500 or Cre07.g323750) and Cre13.g577100.
- N-((R)-pantothenoyl)-L-cysteine [cytosol] + ATP [cytosol] + 4.2735 enzyme_APCPT -> N-((R)-4-Phosphopantothenoyl)-L-cysteine [cytosol] + ADP [cytosol] + H+ [cytosol] + 4.2735 enzyme_APCPT_rev. ATP:pantothenoyl-L-cysteine 4'-phosphotransferase (EC 2.7.1.33), encoded by Cre13.g572500 or Cre13.g591400.
- N-((R)-4-Phosphopantothenoyl)-L-cysteine [cytosol] + H+ [cytosol] + 4.2735 enzyme_CYSCL -> CO2 [cytosol] + Pantetheine 4'-phosphate [cytosol] + 4.2735 enzyme_CYSCL_rev. L-cysteine carboxy-lyase, encoded by Cre10.g423450.
- ATP [cytosol] + 2 H+ [cytosol] + Pantetheine 4'-phosphate [cytosol] + 4.2735 enzyme_APPAT <-> Dephospho-CoA [cytosol] + Diphosphate [cytosol] + 4.2735 enzyme_APPAT_rev. ATP:pantetheine-4'-phosphate adenylyltransferase (EC 2.7.7.3), encoded by Cre13.g590550.
- ATP [cytosol] + Dephospho-CoA [cytosol] + 4.2735 enzyme_ADCPT -> ADP [cytosol] + CoA [cytosol] + H+ [cytosol] + 4.2735 enzyme_ADCPT_rev. ATP:dephospho-CoA 3'-phosphotransferase, encoded by Cre10.g436150 or Cre13.g586250.
- ATP [cytosol] + Pantetheine [cytosol] + 4.2735 enzyme_APNPT -> ADP [cytosol] + H+ [cytosol] + Pantetheine 4'-phosphate [cytosol] + 4.2735 enzyme_APNPT_rev. ATP:pantetheine 4'-phosphotransferase (EC 2.7.1.33, 2.7.1.34), encoded by Cre13.g572500 or Cre13.g591400.
- ATP [cytosol] + (R)-Pantothenate [cytosol] + 4.2735 enzyme_APPT -> D-4'-Phosphopantothenate [cytosol] + ADP [cytosol] + H+ [cytosol] + 4.2735 enzyme_APPT_rev. ATP:pantothenate 4'-phosphotransferase, encoded by Cre13.g572500 or Cre13.g591400.
- D-4'-Phosphopantothenate [cytosol] + ATP [cytosol] + L-Cysteine [cytosol] + 4.2735 enzyme_PPCL -> N-((R)-4-Phosphopantothenoyl)-L-cysteine [cytosol] + AMP [cytosol] + H+ [cytosol] + Diphosphate [cytosol] + 4.2735 enzyme_PPCL_rev. 4'-Phosphopantothenate:L-cysteine ligase, encoded by Cre01.g048050.
- D-4'-Phosphopantothenate [cytosol] + CTP [cytosol] + L-Cysteine [cytosol] + 4.2735 enzyme_PPCL_CTP -> N-((R)-4-Phosphopantothenoyl)-L-cysteine [cytosol] + CMP [cytosol] + H+ [cytosol] + Diphosphate [cytosol] + 4.2735 enzyme_PPCL_CTP_rev. 4'-Phosphopantothenate:L-cysteine ligase (CTP), encoded by Cre01.g048050.
- beta-Alanine [mitochondria] + ATP [mitochondria] + (R)-Pantoate [mitochondria] + 4.2735 enzyme_PBALm -> AMP [mitochondria] + 3 H+ [mitochondria] + (R)-Pantothenate [mitochondria] + Diphosphate [mitochondria] + 4.2735 enzyme_PBALm_rev. Pantoate:beta-alanine ligase (AMP-forming) (EC 6.3.2.1), encoded by Cre02.g090150.
- H+ [mitochondria] + 2 Pyruvate [mitochondria] + 4.2735 enzyme_PPATDm -> (S)-2-Acetolactate [mitochondria] + CO2 [mitochondria] + 4.2735 enzyme_PPATDm_rev. pyruvate:pyruvate acetaldehydetransferase (decarboxylating), mitochondria, encoded by Cre01.g055453 and Cre09.g386758.
- (S)-2-Acetolactate [mitochondria] + H+ [mitochondria] + NADPH [mitochondria] + 4.2735 enzyme_DMORm -> (R)-2,3-Dihydroxy-3-methylbutanoate [mitochondria] + NADP+ [mitochondria] + 4.2735 enzyme_DMORm_rev. 2,3-Dihydroxy-3-methylbutanoate:NADP+ oxidoreductase (isomerizing), mitochondria, encoded by Cre10.g434750.
- (R)-2,3-Dihydroxy-3-methylbutanoate [mitochondria] + 4.2735 enzyme_DMHL -> 3-Methyl-2-oxobutanoate [mitochondria] + H2O [mitochondria] + 4.2735 enzyme_DMHL_rev. 2,3-Dihydroxy-3-methylbutanoate hydro-lyase, encoded by Cre03.g206600.
- 3-Methyl-2-oxobutanoate [mitochondria] + L-Glutamate [mitochondria] + 4.2735 enzyme_BCTA_val [mitochondria] <-> 2-Oxoglutarate [mitochondria] + L-Valine [mitochondria] + 4.2735 enzyme_BCTA_val_m_rev. branched-chain-amino-acid transaminase, valine forming, mitochondria, encoded by Cre10.g458050 or Cre05.g245900.
- 3-Methyl-2-oxobutanoate [mitochondria] + H2O [mitochondria] + 5,10-Methylenetetrahydrofolate [mitochondria] + 4.2735 enzyme_MTMOHT -> 2-Dehydropantoate [mitochondria] + 5,6,7,8-Tetrahydrofolate [mitochondria] + 4.2735 enzyme_MTMOHT_rev. 5,10-Methylenetetrahydrofolate:3-methyl-2-oxobutanoate hydroxymethyltransferase (EC 2.1.2.11), encoded by Cre12.g508550.

Genes: Cre12.g508550, Cre01.g018500, Cre07.g323750, Cre13.g577100, Cre13.g590550, Cre10.g458050, Cre05.g245900, Cre03.g163350, Cre10.g436150, Cre13.g586250, Cre13.g572500, Cre13.g591400, Cre10.g423450, Cre03.g206600, Cre10.g434750, Cre02.g090150, Cre01.g055453, Cre09.g386758, Cre01.g048050